One subsystem of C_symbiosum (DriesClose/Validation-PaRMMoSaHN), a genome-scale metabolic model of an organism or community that the file does not name: 18 reactions and 19 genes.

1. L-Tryptophan:2-oxoglutarate aminotransferase, EC 2.6.1.1, 2.6.1.57, 2.6.1.27
   2-Oxoglutarate + L-Tryptophan ⇌ L-Glutamate + Indolepyruvate  (cytosol)
   Genes: NOEMGP_12130 or NOEMGP_17970 or NOEMGP_22015

2. 5-Hydroxy-L-tryptophan:2-oxoglutarate aminotransferase, EC 2.6.1.1, 2.6.1.57, 2.6.1.27
   2-Oxoglutarate + 5-Hydroxy-L-tryptophan ⇌ L-Glutamate + 5-Hydroxyindolepyruvate  (cytosol)
   Genes: NOEMGP_12130 or NOEMGP_17970 or NOEMGP_22015

3. Indolelactate:NAD+ oxidoreductase, EC 1.1.1.110, 1.1.1.222
   NAD + Indolelactate ⇌ H+ + NADH + Indolepyruvate  (cytosol)
   Genes: NOEMGP_16930

4. Phenyllactate:NAD+ oxidoreductase, EC 1.1.1.110, 1.1.1.222
   NAD + PLCT ⇌ H+ + NADH + Phenylpyruvate  (cytosol)
   Genes: NOEMGP_16930

5. Phenyllactate:NADP+ oxidoreductase, EC 1.1.1.110, 1.1.1.222
   NADP + PLCT ⇌ H+ + NADPH + Phenylpyruvate  (cytosol)
   Genes: NOEMGP_16930

6. 4-hydroxyphenyllactate:NAD+ oxidoreductase, EC 1.1.1.110, 1.1.1.222
   NAD + HPL ⇌ H+ + NADH + p-hydroxyphenylpyruvate  (cytosol)
   Genes: NOEMGP_16930

7. (R)-3-(4-hydroxyphenyl)lactate:NAD+ 2-oxidoreductase, EC 1.1.1.110, 1.1.1.222
   NAD + (R)-3-(4-Hydroxyphenyl)lactate ⇌ H+ + NADH + p-hydroxyphenylpyruvate  (cytosol)
   Genes: NOEMGP_16930

8. 4-Hydroxyphenyllactate:NADP+ oxidoreductase, EC 1.1.1.110, 1.1.1.222
   NADP + HPL ⇌ H+ + NADPH + p-hydroxyphenylpyruvate  (cytosol)
   Genes: NOEMGP_16930

9. (R)-3-(4-hydroxyphenyl)lactate:NADP+ 2-oxidoreductase, EC 1.1.1.110, 1.1.1.222
   NADP + (R)-3-(4-Hydroxyphenyl)lactate ⇌ H+ + NADPH + p-hydroxyphenylpyruvate  (cytosol)
   Genes: NOEMGP_16930

10. (E)-cinnamoyl-CoA:(R)-phenyllactate CoA-transferase, EC 2.8.3.17
   H+ + PLCT + Cinnamoyl-CoA → (E)-Cinnamate + (R)-Phenyllactyl-CoA  (cytosol)
   Genes: NOEMGP_09950 or NOEMGP_11080 or NOEMGP_15030

11. 3-(aryl)acrylate reductase, EC 1.3.8.15
   (E)-Cinnamate + ETF-Reduced → H+ + ETF-Oxidized + Phenylpropanoate  (cytosol)
   Genes: NOEMGP_08315 or NOEMGP_09935 or NOEMGP_10630 or NOEMGP_10690 or NOEMGP_13935

12. (R)-3-(aryl)lactoyl-CoA dehydratase, EC 4.2.1.175
   (R)-Phenyllactyl-CoA → H2O + H+ + Cinnamoyl-CoA  (cytosol)
   Genes: (NOEMGP_09940 or NOEMGP_14200 or NOEMGP_15020 or NOEMGP_18340) and (NOEMGP_09945 or NOEMGP_14195 or NOEMGP_15025)

13. (R)-3-(aryl)lactoyl-CoA dehydratase, EC 4.2.1.175
   (R)-3-(indol-3-yl)lactoyl-CoA → H2O + (E)-3-(indol-3-yl)acryloyl-CoA  (cytosol)
   Genes: (NOEMGP_09940 or NOEMGP_14200 or NOEMGP_15020 or NOEMGP_18340) and (NOEMGP_09945 or NOEMGP_14195 or NOEMGP_15025)

14. 3-(aryl)acryloyl-CoA:(R)-3-(aryl)lactate CoA-transferase, EC 2.8.3.17
   Indolelactate + (E)-3-(indol-3-yl)acryloyl-CoA ⇌ (R)-3-(indol-3-yl)lactoyl-CoA + (2E)-3-(1H-indol-3-yl)prop-2-enoate  (cytosol)
   Genes: NOEMGP_09950 or NOEMGP_11080 or NOEMGP_15030

15. 3-(aryl)acrylate reductase, EC 1.3.8.15
   ETF-Reduced + (2E)-3-(1H-indol-3-yl)prop-2-enoate → H+ + ETF-Oxidized + 3-(1H-indol-3-yl)propanoate  (cytosol)
   Genes: NOEMGP_08315 or NOEMGP_09935 or NOEMGP_10630 or NOEMGP_10690 or NOEMGP_13935

16. (R)-3-(aryl)lactoyl-CoA dehydratase, EC 4.2.1.175
   (2R)-2-hydroxy-3-(4-hydroxyphenyl)propanoyl-CoA → H2O + 4-Coumaroyl-CoA  (cytosol)
   Genes: (NOEMGP_09940 or NOEMGP_14200 or NOEMGP_15020 or NOEMGP_18340) and (NOEMGP_09945 or NOEMGP_14195 or NOEMGP_15025)

17. 3-(aryl)acryloyl-CoA:(R)-3-(aryl)lactate CoA-transferase, EC 2.8.3.17
   (R)-3-(4-Hydroxyphenyl)lactate + 4-Coumaroyl-CoA ⇌ 4-Coumarate + (2R)-2-hydroxy-3-(4-hydroxyphenyl)propanoyl-CoA  (cytosol)
   Genes: NOEMGP_09950 or NOEMGP_11080 or NOEMGP_15030

18. 3-(aryl)acrylate reductase, EC 1.3.8.15
   4-Coumarate + ETF-Reduced → H+ + ETF-Oxidized + Phloretate  (cytosol)
   Genes: NOEMGP_08315 or NOEMGP_09935 or NOEMGP_10630 or NOEMGP_10690 or NOEMGP_13935

Genes: NOEMGP_12130, NOEMGP_17970, NOEMGP_22015, NOEMGP_16930, NOEMGP_09950, NOEMGP_11080, NOEMGP_15030, NOEMGP_08315, NOEMGP_09935, NOEMGP_10630, NOEMGP_10690, NOEMGP_13935, NOEMGP_09940, NOEMGP_14200, NOEMGP_15020, NOEMGP_18340, NOEMGP_09945, NOEMGP_14195, NOEMGP_15025

Subsystem: L-tyrosine degradation V (Stickland reaction)